AGORA 1.03 Bacteroides sp. D22: Bile acid metabolism
Organism: Bacteroides sp. D22
7 reactions and 3 genes.

1. 7-alpha-hydroxysteroid dehydrogenase (7AHSDH)
   Cholate + Nicotinamide adenine dinucleotide ⇌ 3alpha,12alpha-Dihydroxy-7-oxo-5beta-cholanate + proton + Nicotinamide adenine dinucleotide - reduced  (cytosol)
   Genes: 585544.3.peg.8

2. Glycochenodeoxycholate hydrolysis by bile salt hydrolase (EC 3.5.1.24) (GCDCHOLBHSe)
   glycochenodeoxycholate + Water → chenodeoxycholate + Glycine + proton  (extracellular space)
   Genes: 585544.3.peg.3262 or 585544.3.peg.3700

3. 7-alpha hydroxysteroid dehydrogenase, NAD+ dependent, chenodeoxycholate specific (CDCA7aHSDHe)
   chenodeoxycholate [extracellular space] + Nicotinamide adenine dinucleotide [cytosol] ⇌ 7-Dehydrochenodeoxycholate [extracellular space] + proton [cytosol] + Nicotinamide adenine dinucleotide - reduced [cytosol]
   Genes: 585544.3.peg.8

4. Glycocholate hydrolysis by bile salt hydrolase (EC 3.5.1.24) (GCHOLBHSe)
   glycocholate + Water → Cholate + Glycine + proton  (extracellular space)
   Genes: 585544.3.peg.3262 or 585544.3.peg.3700

5. 7-alpha hydroxysteroid dehydrogenase, NAD+ dependent, cholate specific (7AHSDHe)
   Cholate [extracellular space] + Nicotinamide adenine dinucleotide [cytosol] ⇌ 3alpha,12alpha-Dihydroxy-7-oxo-5beta-cholanate [extracellular space] + proton [cytosol] + Nicotinamide adenine dinucleotide - reduced [cytosol]
   Genes: 585544.3.peg.8

6. Taurochenodeoxycholate hydrolysis by bile salt hydrolase (EC 3.5.1.24, EC 3.5.1.74) (TCDCHOLBHSe)
   Water + taurochenodeoxycholate → chenodeoxycholate + proton + Taurine  (extracellular space)
   Genes: 585544.3.peg.3262 or 585544.3.peg.3700

7. Taurocholate hydrolysis by bile salt hydrolase (EC 3.5.1.24) (TCHOLBHSe)
   Water + taurocholate → Cholate + proton + Taurine  (extracellular space)
   Genes: 585544.3.peg.3262 or 585544.3.peg.3700

Genes: 585544.3.peg.8, 585544.3.peg.3262, 585544.3.peg.3700